One subsystem of EMBL GEMs Novosphingobium barchaimii NS277, a genome-scale metabolic model of Novosphingobium barchaimii NS277: 123 reactions and 93 genes.
The model file names no subsystems; reactions are grouped by the subsystem or pathway that their identifiers have in BiGG, VMH, KEGG or MetaCyc, so a group may be only a fragment of its pathway.

- Apoprotein + CoA -> Acyl carrier protein + H+ + Adenosine 3',5'-bisphosphate in the cytosol. Acyl-carrier protein synthase (EC 2.7.8.7), encoded by WP_058736161.1.
- Chorismate + L-Glutamine -> 4-amino-4-deoxychorismate + L-Glutamate in the cytosol. 4-amino-4-deoxychorismate synthase (EC 2.6.1.85), encoded by WP_082668056.1.
- 4-amino-4-deoxychorismate -> 4-Aminobenzoate + H+ + Pyruvate in the cytosol. 4-aminobenzoate synthase (EC 4.1.3.38), encoded by WP_058738110.1 or WP_082668056.1.
- 4-Aminobenzoate + 6-hydroxymethyl-dihydropterin pyrophosphate -> Dihydropteroate + Diphosphate in the cytosol. Dihydropteroate synthase (EC 2.5.1.15), encoded by WP_082668126.1.
- ATP + Dihydropteroate + L-Glutamate -> ADP + 7,8-Dihydrofolate + H+ + Phosphate in the cytosol. Dihydrofolate synthase (EC 6.3.2.17), encoded by WP_058735426.1.
- 7,8-Dihydrofolate + H+ + NADPH <-> NADP+ + 5,6,7,8-Tetrahydrofolate in the cytosol. Dihydrofolate reductase (EC 1.5.1.3), encoded by WP_058735597.1.
- Glyceraldehyde 3-phosphate + H+ + Pyruvate -> CO2 + 1-deoxy-D-xylulose 5-phosphate in the cytosol. 1-deoxy-D-xylulose 5-phosphate synthase (EC 2.2.1.7), no gene assigned.
- 1-deoxy-D-xylulose 5-phosphate + H+ + NADPH -> 2-C-methyl-D-erythritol 4-phosphate + NADP+ in the cytosol. 1-deoxy-D-xylulose reductoisomerase (EC 1.1.1.267), encoded by WP_058736000.1.
- 2-C-methyl-D-erythritol 4-phosphate + CTP + H+ -> 4-(cytidine 5'-diphospho)-2-C-methyl-D-erythritol + Diphosphate in the cytosol. 2-C-methyl-D-erythritol 4-phosphate cytidylyltransferase (EC 2.7.7.60), encoded by WP_058737661.1.
- 4-(cytidine 5'-diphospho)-2-C-methyl-D-erythritol + ATP -> 2-phospho-4-(cytidine 5'-diphospho)-2-C-methyl-D-erythritol + ADP + H+ in the cytosol. 4-(cytidine 5'-diphospho)-2-C-methyl-D-erythritol kinase (EC 2.7.1.148), encoded by WP_058735385.1.
- 2-phospho-4-(cytidine 5'-diphospho)-2-C-methyl-D-erythritol -> 2-C-methyl-D-erythritol 2,4-cyclodiphosphate + CMP in the cytosol. 2-C-methyl-D-erythritol 2,4-cyclodiphosphate synthase (EC 4.6.1.12), encoded by WP_058737661.1.
- 2-C-methyl-D-erythritol 2,4-cyclodiphosphate + NADH -> 1-hydroxy-2-methyl-2-(E)-butenyl 4-diphosphate + H2O + NAD+ in the cytosol. 2C-methyl-D-erythritol 2,4 cyclodiphosphate dehydratase, encoded by WP_058735049.1.
- H+ + 1-hydroxy-2-methyl-2-(E)-butenyl 4-diphosphate + NADH -> Dimethylallyl diphosphate + H2O + NAD+ in the cytosol. 1-hydroxy-2-methyl-2-(E)-butenyl 4-diphosphate reductase (dmpp) (EC 1.17.1.2), encoded by WP_058735460.1 or WP_058736042.1.
- Dimethylallyl diphosphate + Isopentenyl diphosphate -> Geranyl diphosphate + Diphosphate in the cytosol. Dimethylallyltranstransferase (EC 2.5.1.1), encoded by WP_058735492.1 or WP_058735920.1.
- Geranyl diphosphate + Isopentenyl diphosphate -> Farnesyl diphosphate + Diphosphate in the cytosol. Geranyltranstransferase (EC 2.5.1.10), encoded by WP_058735492.1 or WP_058735920.1 or WP_082668035.1.
- Farnesyl diphosphate + H2O + Protoheme -> Heme O + Diphosphate in the cytosol. Heme O synthase (EC 2.5.1.-), encoded by WP_058736157.1.
- Farnesyl diphosphate + 5 Isopentenyl diphosphate -> All-trans-Octaprenyl diphosphate + 5 Diphosphate in the cytosol. Octaprenyl pyrophosphate synthase (EC 2.5.1.90), encoded by WP_058735492.1.
- 1,4-Dihydroxy-2-naphthoate + All-trans-Octaprenyl diphosphate -> 2-Demethylmenaquinone 8 + CO2 + H+ + Diphosphate in the cytosol. 1,4-dihydroxy-2-naphthoate octaprenyltransferase, no gene assigned.
- 2-Demethylmenaquinone 8 + S-Adenosyl-L-methionine -> S-Adenosyl-L-homocysteine + H+ + Menaquinone 8 in the cytosol. S-adenosylmethione:2-demethylmenaquinone methyltransferase, encoded by WP_058737008.1.
- L-Aspartate + Menaquinone 8 -> H+ + Iminoaspartate + Menaquinol 8 in the cytosol. L-aspartate oxidase, encoded by WP_058736206.1.
- Dihydroxyacetone phosphate + Iminoaspartate -> 2 H2O + Phosphate + Quinolinate in the cytosol. Quinolinate synthase (EC 2.5.1.72), encoded by WP_058736922.1.
- 2 H+ + 5-Phospho-alpha-D-ribose 1-diphosphate + Quinolinate -> CO2 + Nicotinate D-ribonucleotide + Diphosphate in the cytosol. Nicotinate-nucleotide diphosphorylase (carboxylating) (EC 2.4.2.19), encoded by WP_058735558.1.
- Farnesyl diphosphate + 8 Isopentenyl diphosphate -> 8 Diphosphate + Undecaprenyl diphosphate in the cytosol. Undecaprenyl diphosphate synthase (EC 2.5.1, 2.5.1.31, 2.5.1.), encoded by WP_058735998.1.
- H+ + 1-hydroxy-2-methyl-2-(E)-butenyl 4-diphosphate + NADH -> H2O + Isopentenyl diphosphate + NAD+ in the cytosol. 1-hydroxy-2-methyl-2-(E)-butenyl 4-diphosphate reductase (ipdp) (EC 1.17.1.2), encoded by WP_058735460.1 or WP_058736042.1.
- 1-deoxy-D-xylulose 5-phosphate + NAD+ + O-Phospho-4-hydroxy-L-threonine -> CO2 + H+ + 2 H2O + NADH + Pyridoxine 5'-phosphate + Phosphate in the cytosol. Pyridoxine 5'-phosphate synthase, no gene assigned.
- O2 + Pyridoxine 5'-phosphate -> Hydrogen peroxide + Pyridoxal 5'-phosphate in the cytosol. Pyridoxine 5'-phosphate oxidase (EC 1.4.3.5), encoded by WP_058737420.1.
- D-Alanine + Pyridoxal 5'-phosphate -> Pyridoxamine 5'-phosphate + Pyruvate in the cytosol. D-alanine transaminase, encoded by WP_058735893.1.
- H2O + O2 + Pyridoxamine 5'-phosphate -> Hydrogen peroxide + Ammonium + Pyridoxal 5'-phosphate in the cytosol. Pyridoxamine 5'-phosphate oxidase (EC 1.4.3.5), encoded by WP_058737420.1.
- L-Alanine + Pyridoxal 5'-phosphate -> Pyridoxamine 5'-phosphate + Pyruvate in the cytosol. Alanine transaminase, encoded by WP_058735893.1.
- ATP + L-Cysteine + 1-deoxy-D-xylulose 5-phosphate + L-Tyrosine -> 4-Methyl-5-(2-phosphoethyl)-thiazole + L-Alanine + AMP + CO2 + H+ + H2O + Diphosphate + 4-Hydroxy-benzyl alcohol in the cytosol. Thiazole phosphate synthesis, encoded by WP_058735526.1 or WP_058736293.1.
- 2-Methyl-4-amino-5-hydroxymethylpyrimidine diphosphate + 4-Methyl-5-(2-phosphoethyl)-thiazole + H+ -> Diphosphate + Thiamin monophosphate in the cytosol. Thiamine-phosphate diphosphorylase (EC 2.5.1.3), encoded by WP_058737401.1.
- ATP + Thiamin monophosphate -> ADP + Thiamine diphosphate in the cytosol. Thiamine-phosphate kinase (EC 2.7.4.16), encoded by WP_058735526.1.
- ATP + Dehydroglycine + 1-deoxy-D-xylulose 5-phosphate + H+ + IscS with bound sulfur + NADPH -> 4-Methyl-5-(2-phosphoethyl)-thiazole + AMP + CO2 + 2 H2O + IscS sulfur acceptor protein + NADP+ + Diphosphate in the cytosol. Thiazole phosphate synthesis, no gene assigned.
- L-Cysteine + IscS sulfur acceptor protein -> L-Alanine + IscS with bound sulfur in the cytosol. ISC Cysteine desulfuration, encoded by WP_058738018.1.
- IscS with bound sulfur + MoaD Protein with bound AMP + NADH -> AMP + IscS sulfur acceptor protein + MoaD Protein with thiocarboxylate + NAD+ in the cytosol. MoaD sulfuration (nadh, assumed), encoded by WP_058736150.1 and WP_058738018.1.
- Cyclic pyranopterin monophosphate + Cu2+ + 2 MoaD Protein with thiocarboxylate -> 5 H+ + 2 MoaD Protein with carboxylate + Molybdopterin in the cytosol. Molybdopterin synthase, encoded by WP_058736149.1 and WP_058736150.1.
- ATP + H+ + MoaD Protein with carboxylate -> MoaD Protein with bound AMP + Diphosphate in the cytosol. Molybdopterin synthase sulfurylase, encoded by WP_058737014.1.
- ATP + H+ + Molybdopterin -> Adenylated molybdopterin + Diphosphate in the cytosol. Molybdopterin adenylyltransferase (EC 2.7.7.75), encoded by WP_058735389.1.
- 2 H+ + Molybdate + Adenylated molybdopterin -> AMP + Cu2+ + H2O + Molybdenum cofactor in the cytosol. Molybdenum cofactor synthase, encoded by WP_082667838.1.
- CTP + H+ + Molybdenum cofactor -> Molybdopterin cytosine dinucleotide + Diphosphate in the cytosol. Molybdopterin cytidine dinucleotide synthase, no gene assigned.
- ATP + L-Cysteine + L-Glutamate -> ADP + Gamma-L-Glutamyl-L-cysteine + H+ + Phosphate in the cytosol. Gamma-glutamylcysteine synthetase (EC 6.3.2.2), no gene assigned.
- ATP + Gamma-L-Glutamyl-L-cysteine + Glycine -> ADP + Reduced glutathione + H+ + Phosphate in the cytosol. Glutathione synthetase (EC 6.3.2.3), encoded by WP_058737694.1.
- Formaldehyde + Reduced glutathione <-> Hydroxymethylglutathione in the cytosol. Formaldehyde glutathione ligase (spontaneous) (EC 4.4.1.22), spontaneous (no gene).
- Hydroxymethylglutathione + NAD+ <-> S-Formylglutathione + H+ + NADH in the cytosol. Formaldehyde dehydrogenase (EC 1.1.1, 1.1.1.284), encoded by WP_058737479.1.
- S-Formylglutathione + H2O -> Formate + Reduced glutathione + H+ in the cytosol. S-Formylglutathione hydralase (EC 3.1.2.12), encoded by WP_058737498.1.
- Oxidized glutathione + H+ + NADPH <-> 2 Reduced glutathione + NADP+ in the cytosol. Glutathione oxidoreductase (EC 1.8.1.7), encoded by WP_058736837.1.
- ATP + L-Glutamate + TRNA (Glu) -> AMP + L-Glutamyl-tRNA(Glu) + Diphosphate in the cytosol. Glutamyl-tRNA synthetase (EC 6.1.1.24), encoded by WP_058735270.1 or WP_058735510.1.
- L-Glutamyl-tRNA(Glu) + H+ + NADPH -> L-Glutamate 1-semialdehyde + NADP+ + TRNA (Glu) in the cytosol. Glutamyl-tRNA reductase (EC 1.2.1.70), no gene assigned.
- L-Glutamate 1-semialdehyde <-> 5-Amino-4-oxopentanoate in the cytosol. Glutamate-1-semialdehyde aminotransferase (EC 5.4.3.8), encoded by WP_058737928.1.
- 2 5-Amino-4-oxopentanoate -> H+ + 2 H2O + Porphobilinogen in the cytosol. Porphobilinogen synthase (EC 4.2.1.24), encoded by WP_058735637.1.
- H2O + 4 Porphobilinogen -> Hydroxymethylbilane + 4 Ammonium in the cytosol. Hydroxymethylbilane synthase (EC 4.3.1.8), encoded by WP_058737350.1.
- Hydroxymethylbilane -> H2O + Uroporphyrinogen III in the cytosol. Uroporphyrinogen-III synthase (EC 4.2.1.75), encoded by WP_058736525.1.
- 2 S-Adenosyl-L-methionine + Uroporphyrinogen III -> 2 S-Adenosyl-L-homocysteine + Dihydrosirohydrochlorin + H+ in the cytosol. Uroporphyrinogen methyltransferase (EC 2.1.1.107), encoded by WP_058735060.1 or WP_058736525.1.
- Dihydrosirohydrochlorin + NAD+ -> H+ + NADH + Sirohydrochlorin in the cytosol. Sirohydrochlorin dehydrogenase (NAD) (EC 1.3.1.76), encoded by WP_058736525.1.
- Fe2+ + Sirohydrochlorin -> 3 H+ + Siroheme in the cytosol. Sirohydrochlorin ferrochelatase (EC 4.99.1.4), encoded by WP_058736525.1.
- 4 H+ + Uroporphyrinogen III -> 4 CO2 + Coproporphyrinogen III in the cytosol. Uroporphyrinogen decarboxylase (uroporphyrinogen III) (EC 4.1.1.37), encoded by WP_058735654.1.
- Coproporphyrinogen III + 2 H+ + O2 -> 2 CO2 + 2 H2O + Protoporphyrinogen IX in the cytosol. Coproporphyrinogen oxidase (O2 required) (EC 1.3.3.3), encoded by WP_058736572.1.
- 1.5 O2 + Protoporphyrinogen IX -> 3 H2O + Protoporphyrin in the cytosol. Protoporphyrinogen oxidase (aerobic) (EC 1.3.3.4), encoded by WP_058735653.1 or WP_058737811.1.
- Fe2+ + Protoporphyrin -> 2 H+ + Protoheme in the cytosol. Ferrochelatase (EC 4.99.1.1), encoded by WP_058736236.1.
- 2 S-Adenosyl-L-methionine + Coproporphyrinogen III -> 2 CO2 + 2 5'-Deoxyadenosine + 2 L-Methionine + Protoporphyrinogen IX in the cytosol. Oxygen Independent coproporphyrinogen-III oxidase (EC 1.3.99.22), encoded by WP_058737691.1.
- 5'-Deoxyadenosine + H2O -> 5'-deoxyribose + Adenine in the cytosol. 5'-deoxyadenosine nuclosidase, no gene assigned.
- L-Glutamate + 2-Oxo-3-hydroxy-4-phosphobutanoate <-> 2-Oxoglutarate + O-Phospho-4-hydroxy-L-threonine in the cytosol. O-Phospho-4-hydroxy-L-threonine:2-oxoglutarate aminotransferase (EC 2.6.1.52), no gene assigned.
- H2O + O-Phospho-4-hydroxy-L-threonine -> 4-Hydroxy-L-threonine + Phosphate in the cytosol. 4-Hydroxy-L-threonine synthase (EC 4.2.3.1), encoded by WP_058736329.1.
- 4-Hydroxy-L-threonine + ATP -> ADP + H+ + O-Phospho-4-hydroxy-L-threonine in the cytosol. 4-Hydroxy-L-threonine kinase (EC 2.7.1), no gene assigned.
- 2-Demethylmenaquinol 8 + S-Adenosyl-L-methionine -> S-Adenosyl-L-homocysteine + H+ + Menaquinol 8 in the cytosol. S-adenosylmethione:2-demthylmenaquinole methyltransferase (menaquinone 8) (EC 2.1.1.163), encoded by WP_058737008.1.
- 5-amino-1-(5-phospho-D-ribosyl)imidazole + H2O -> 4-Amino-2-methyl-5-phosphomethylpyrimidine + 2 Formate + 4 H+ in the cytosol. 4-amino-2-methyl-5-phosphomethylpyrimidine synthetase, encoded by WP_058737105.1.
- 4-Amino-2-methyl-5-phosphomethylpyrimidine + ATP -> 2-Methyl-4-amino-5-hydroxymethylpyrimidine diphosphate + ADP in the cytosol. Phosphomethylpyrimidine kinase (EC 2.7.4.7), encoded by WP_058737401.1.
- 5-amino-1-(5-phospho-D-ribosyl)imidazole + H2O + NAD+ -> 4-Amino-2-methyl-5-phosphomethylpyrimidine + 2 Formate + 3 H+ + NADH in the cytosol. 4-amino-2-methyl-5-phosphomethylpyrimidine synthetase, encoded by WP_058737105.1.
- L-Aspartate + Ubiquinone-8 -> H+ + Iminoaspartate + Ubiquinol-8 in the cytosol. L-aspartate oxidase, encoded by WP_058736206.1.
- L-Aspartate + Fumarate -> H+ + Iminoaspartate + Succinate in the cytosol. L-aspartate oxidase (EC 1.5.99), encoded by WP_058736206.1.
- L-Aspartate + O2 -> H+ + Hydrogen peroxide + Iminoaspartate in the cytosol. L-aspartate oxidase (EC 1.4.3.16), encoded by WP_058736206.1.
- L-Cysteine + Dethiobiotin -> L-Alanine + Biotin + 2 H+ in the cytosol. Biotin synthase (ala-L producing), encoded by WP_058738011.1.
- Dethiobiotin + 2 Sulfur <-> Biotin + Hydrogen sulfide in the cytosol. Biotin synthase (EC 2.8.1.6), no gene assigned.
- S-Adenosyl-L-methionine + Dethiobiotin + Sulfur -> Biotin + 5'-Deoxyadenosine + H+ + L-Methionine in the cytosol. Biotin synthase (EC 2.8.1.6), encoded by WP_058738011.1.
- GTP + H2O -> Cyclic pyranopterin monophosphate + Diphosphate in the cytosol. Cyclic pyranopterin monophosphate synthase (EC 4.1.99.18), encoded by WP_058735369.1 and WP_058736151.1.
- D-Ribulose 5-phosphate -> 3,4-dihydroxy-2-butanone 4-phosphate + Formate + H+ in the cytosol. 3,4-Dihydroxy-2-butanone-4-phosphate synthase (EC 4.1.99.12), encoded by WP_058735411.1 or WP_058736981.1.
- 4-(1-D-Ribitylamino)-5-aminouracil + 3,4-dihydroxy-2-butanone 4-phosphate -> 6,7-Dimethyl-8-(1-D-ribityl)lumazine + 2 H2O + Phosphate in the cytosol. Riboflavin synthase (EC 2.5.1.78), encoded by WP_058735412.1.
- 2 6,7-Dimethyl-8-(1-D-ribityl)lumazine -> 4-(1-D-Ribitylamino)-5-aminouracil + Riboflavin in the cytosol. Riboflavin synthase (EC 2.5.1.9), encoded by WP_058735412.1.
- ATP + Riboflavin -> ADP + FMN + H+ in the cytosol. Riboflavin kinase (EC 2.7.1.26), encoded by WP_058735729.1.
- ATP + FMN + H+ -> FAD + Diphosphate in the cytosol. FMN adenylyltransferase (EC 2.7.7.2), encoded by WP_058735729.1.
- FMN + H+ + NADH -> Reduced FMN + NAD+ in the cytosol. FMN reductase (EC 1.5.1.42), encoded by WP_058736307.1 or WP_058736649.1.
- FMN + H+ + NADPH -> Reduced FMN + NADP+ in the cytosol. FMN reductase (EC 1.5.1.39), encoded by WP_058736307.1.
- H+ + O-Succinylbenzoyl-CoA -> 1,4-dihydroxy-2-napthoyl-CoA + H2O in the cytosol. 1,4-dihydroxy-2-napthoyl-CoA synthase, no gene assigned.
- 1,4-dihydroxy-2-napthoyl-CoA + H2O -> CoA + 1,4-Dihydroxy-2-naphthoate + H+ in the cytosol. 1,4-dihydroxy-2-napthoyl-CoA thioesterase, encoded by WP_058736073.1.
- D-Erythrose 4-phosphate + H2O + NAD+ <-> 4-Phospho-D-erythronate + 2 H+ + NADH in the cytosol. Erythrose 4-phosphate dehydrogenase (EC 1.2.1.72), encoded by WP_058737592.1.
- 4-Phospho-D-erythronate + NAD+ <-> H+ + NADH + 2-Oxo-3-hydroxy-4-phosphobutanoate in the cytosol. Erythronate 4-phosphate (4per) dehydrogenase (EC 1.1.1.290), no gene assigned.
- ATP + GDP -> AMP + H+ + Guanosine 3',5'-bis(diphosphate) in the cytosol. GDP diphosphokinase (EC 2.7.6.5), encoded by WP_058736521.1.
- H2O + Guanosine 3',5'-bis(diphosphate) -> GDP + Diphosphate in the cytosol. Guanosine-3',5'-bis(diphosphate) 3'-diphosphatase (EC 3.1.7.2), encoded by WP_058736521.1.
- Reduced glutathione + H2O -> Cys-Gly + L-Glutamate in the periplasm. Glutathione hydralase (periplasmic) (EC 3.4.19, 3.4.19.13), encoded by WP_082667857.1.
- GTP + H2O -> 2-Amino-4-hydroxy-6-(erythro-1,2,3-trihydroxypropyl)dihydropteridine triphosphate + Formate + H+ in the cytosol. GTP cyclohydrolase I (EC 3.5.4.16), encoded by WP_058736080.1 or WP_058737996.1.
- 2-Amino-4-hydroxy-6-(erythro-1,2,3-trihydroxypropyl)dihydropteridine triphosphate + H2O -> Dihydroneopterin monophosphate + H+ + Diphosphate in the cytosol. Dihydroneopterin triphosphate pyrophosphatase (EC 3.6.1.67), encoded by WP_058735402.1 or WP_058737066.1 or WP_058737113.1 or WP_058737999.1.
- Dihydroneopterin monophosphate + H2O -> Dihydroneopterin + Phosphate in the cytosol. Dihydroneopterin monophosphate dephosphorylase (EC 3.6.1.-), encoded by WP_058735402.1 or WP_058737066.1.
- Dihydroneopterin <-> 6-hydroxymethyl dihydropterin + Glycolaldehyde in the cytosol. Dihydroneopterin aldolase reversible (EC 4.1.2.25), encoded by WP_058738101.1.
- 6-hydroxymethyl dihydropterin + ATP -> 6-hydroxymethyl-dihydropterin pyrophosphate + AMP + H+ in the cytosol. 6-hydroxymethyl-dihydropterin pyrophosphokinase (EC 2.7.6.3), encoded by WP_082668059.1.
- GTP + 3 H2O -> 2,5-Diamino-6-(ribosylamino)-4-(3H)-pyrimidinone 5'-phosphate + Formate + 2 H+ + Diphosphate in the cytosol. GTP cyclohydrolase II (25drapp) (EC 3.5.4.25), encoded by WP_058735411.1 or WP_058736981.1.
- 2,5-Diamino-6-(ribosylamino)-4-(3H)-pyrimidinone 5'-phosphate + H+ + H2O -> 5-Amino-6-(5'-phosphoribosylamino)uracil + Ammonium in the cytosol. Diaminohydroxyphosphoribosylaminopryrimidine deaminase (25drapp) (EC 3.5.4.26), encoded by WP_082667783.1.
- 5-Amino-6-(5'-phosphoribosylamino)uracil + H+ + NADPH -> 5-Amino-6-(5'-phosphoribitylamino)uracil + NADP+ in the cytosol. 5-amino-6-(5-phosphoribosylamino)uracil reductase (EC 1.1.1.193), encoded by WP_082667783.1.
- 5-Amino-6-(5'-phosphoribitylamino)uracil + H2O -> 4-(1-D-Ribitylamino)-5-aminouracil + Phosphate in the cytosol. Pyrimidine phosphatase (EC 3.1.3.-), no gene assigned.
- ATP + GTP -> AMP + Guanosine 3'-diphosphate 5'-triphosphate + H+ in the cytosol. GTP diphosphokinase (EC 2.7.6.5), encoded by WP_058736521.1.
- Guanosine 3'-diphosphate 5'-triphosphate + H2O -> GTP + Diphosphate in the cytosol. Guanosine 3'-diphosphate 5'-triphosphate 3'-diphosphatase (EC 3.1.7.2), no gene assigned.
- 4-Amino-5-hydroxymethyl-2-methylpyrimidine + ATP -> 4-Amino-2-methyl-5-phosphomethylpyrimidine + ADP + H+ in the cytosol. Hydroxymethylpyrimidine kinase (ATP) (EC 2.7.1.49), encoded by WP_058737401.1.
- H+ + Octanoyl-ACP (n-C8:0ACP) -> Acyl carrier protein + Octanoate (protein bound) in the cytosol. Lipoyl(octanoyl) transferase, encoded by WP_058736212.1.
- [4Fe-4S] iron-sulfur cluster + 2 S-Adenosyl-L-methionine + H+ + NAD+ + Octanoate (protein bound) -> [2Fe-2S] iron-sulfur cluster + 2 5'-Deoxyadenosine + 2 Fe2+ + Lipoate (protein bound) + 2 L-Methionine + NADH in the cytosol. Lipoate synthase, encoded by WP_058737665.1.
- [2Fe-2S] iron-sulfur cluster + S-Adenosyl-L-methionine + Dethiobiotin -> [2Fe-1S] desulfurated iron-sulfur cluster + Biotin + 5'-Deoxyadenosine + H+ + L-Methionine in the cytosol. Biotin synthase, encoded by WP_058738011.1.
- [2Fe-1S] desulfurated iron-sulfur cluster + ATP + H2O + SufBCD scaffold complex + SufSE with bound sulfur -> ADP + 5 H+ + Phosphate + SufBCD with bound [2Fe-2S] cluster + SufSE sulfur acceptor complex in the cytosol. SUF [2Fe-2S] regeneration, encoded by WP_058735693.1 and WP_058735694.1 and WP_058735695.1 and WP_058735872.1 and WP_082667863.1.
- ATP + FADH2 + 2 Fe2+ + H2O + SufBCD with bound [2Fe-2S] cluster + 2 SufSE with bound sulfur -> ADP + FAD + 7 H+ + Phosphate + SufBCD with two bound [2Fe-2S] clusters + 2 SufSE sulfur acceptor complex in the cytosol. SUF [2Fe-2S] Synthesis II, no gene assigned.
- FADH2 + 2 H+ + SufBCD with two bound [2Fe-2S] clusters -> FAD + SufBCD with bound [4Fe-4S] cluster in the cytosol. SUF [4Fe-4S] Reduction, encoded by WP_058735693.1 and WP_058735694.1 and WP_058735695.1.
- 4 H+ + SufBCD with bound [4Fe-4S] cluster -> [4Fe-4S] iron-sulfur cluster + SufBCD scaffold complex in the cytosol. SUF [4Fe-4S] Transfer, encoded by WP_058735693.1 and WP_058735694.1 and WP_058735695.1 and WP_058735697.1.
- L-Cysteine + SufSE sulfur acceptor complex -> L-Alanine + SufSE with bound sulfur in the cytosol. SUF Cysteine desulfuration, encoded by WP_058735872.1 and WP_082667863.1.
- 4 H+ + SufBCD with bound [2Fe-2S] cluster -> [2Fe-2S] iron-sulfur cluster + SufBCD scaffold complex in the cytosol. SUF [2Fe-2S] Transfer, encoded by WP_058735693.1 and WP_058735694.1 and WP_058735695.1 and WP_058735697.1.
- 3-Methyl-2-oxobutanoate + H2O + 5,10-Methylenetetrahydrofolate -> 2-Dehydropantoate + 5,6,7,8-Tetrahydrofolate in the cytosol. 3-methyl-2-oxobutanoate hydroxymethyltransferase (EC 2.1.2.11), encoded by WP_058735342.1.
- 2-Dehydropantoate + H+ + NADPH -> NADP+ + (R)-Pantoate in the cytosol. 2-dehydropantoate 2-reductase (EC 1.1.1.169), encoded by WP_058735928.1.
- Beta-Alanine + ATP + (R)-Pantoate -> AMP + H+ + (R)-Pantothenate + Diphosphate in the cytosol. Pantothenate synthase (EC 6.3.2.1), encoded by WP_058737373.1.
- ATP + (R)-Pantothenate -> D-4'-Phosphopantothenate + ADP + H+ in the cytosol. Pantothenate kinase (EC 2.7.1.33), encoded by WP_058737867.1.
- D-4'-Phosphopantothenate + CTP + L-Cysteine -> N-((R)-4-Phosphopantothenoyl)-L-cysteine + CMP + H+ + Diphosphate in the cytosol. Phosphopantothenate-cysteine ligase (EC 6.3.2.5), encoded by WP_058737006.1.
- N-((R)-4-Phosphopantothenoyl)-L-cysteine + H+ -> CO2 + Pantetheine 4'-phosphate in the cytosol. Phosphopantothenoylcysteine decarboxylase (EC 4.1.1.36), encoded by WP_058737006.1.
- ATP + H+ + Pantetheine 4'-phosphate -> Dephospho-CoA + Diphosphate in the cytosol. Pantetheine-phosphate adenylyltransferase (EC 2.7.7.3), encoded by WP_058735919.1.
- ATP + Dephospho-CoA -> ADP + CoA + H+ in the cytosol. Dephospho-CoA kinase (EC 2.7.1.24), encoded by WP_058735658.1.
- H2O + NAD+ -> AMP + 2 H+ + NMN in the cytosol. NAD diphosphatase (EC 3.6.1.9), encoded by WP_058737487.1 or WP_058737514.1.
- ATP + H+ + NMN -> NAD+ + Diphosphate in the cytosol. Nicotinamide-nucleotide adenylyltransferase (EC 2.7.7.18), no gene assigned.
- ATP + NAD+ -> ADP + H+ + NADP+ in the cytosol. NAD kinase (EC 2.7.1.23), encoded by WP_058737616.1.
- ATP + N Ribosylnicotinamide C11H15N2O5 -> ADP + H+ + NMN in the cytosol. Ribosylnicotinamide kinase (EC 2.7.1.22), encoded by WP_058737085.1.
- S-Adenosyl-L-methionine + NADPH + L-Tyrosine -> P-Cresol + 5'-Deoxyadenosine + Dehydroglycine + H+ + L-Methionine + NADP+ in the cytosol. Tyrosine lyase (EC 4.1.99.19), encoded by WP_082667856.1.

Subsystem: Cofactor and Prosthetic Group Biosynthesis